2-methylcitrate cycle I in an organism or community that the file does not name
Subsystem of bin_010 (David-Lee86/min-com-choc), a genome-scale metabolic model of an organism or community that the file does not name. It holds 5 reactions and 7 genes.

- CoA + propanoate + ATP → propanoyl-CoA + diphosphate + AMP in the cytosol. Propanoate:CoA ligase (AMP-forming), encoded by (bin_010_contig3_11104_11970_+) or (bin_010_contig3_11915_12874_+).
- propanoyl-CoA + H2O + oxaloacetate → (2S,3S)-2-methylcitrate + CoA + H+ in the cytosol. 2-methylcitrate oxaloacetate-lyase, encoded by (bin_010_contig32_4605_5027_+) or (bin_010_contig32_5250_5717_+).
- (2S,3S)-2-methylcitrate → cis-2-methylaconitate + H2O in the cytosol. (2S,3S)-2-hydroxybutane-1,2,3-tricarboxylate hydro-lyase [(Z)-but-2-ene-1,2,3-tricarboxylate-forming], encoded by (bin_010_contig32_4212_4514_+) or (bin_010_contig32_2953_4200_+).
- cis-2-methylaconitate + H2O → (2R,3S)-2-methylisocitrate in the cytosol. (2S,3R)-3-Hydroxybutane-1,2,3-tricarboxylate hydro-lyase, no gene assigned.
- (2R,3S)-2-methylisocitrate → succinate + pyruvate in the cytosol. (2S,3R)-3-Hydroxybutane-1,2,3-tricarboxylate pyruvate-lyase, encoded by bin_010_contig32_6204_6647_+.